Alanine, aspartate and glutamate metabolism in an organism or community that the file does not name
Subsystem of BIN_10 (celawson87/reverseEcology), a genome-scale metabolic model of an organism or community that the file does not name. It holds 10 reactions and 14 genes.
The model file names no subsystems; reactions are grouped by the subsystem or pathway that their identifiers have in BiGG, VMH, KEGG or MetaCyc, so a group may be only a fragment of its pathway.

1. L-Aspartic acid:oxygen oxidoreductase (deaminating) (rxn00262_c), EC 1.4.3.16, 1.4.3.2
   H2O + O2 + L-Aspartate => NH3 + H2O2 + Oxaloacetate  (cytosol)
   Genes: BIN_10_CDS_1879

2. L-Aspartate:2-oxoglutarate aminotransferase (rxn00260_c), EC 2.6.1.1
   2-Oxoglutarate + L-Aspartate <=> L-Glutamate + Oxaloacetate  (cytosol)
   Genes: BIN_10_CDS_1996 or BIN_10_CDS_1686

3. L-Glutamate:ammonia ligase (ADP-forming) (rxn00187_c), EC 6.3.1.2
   ATP + NH3 + L-Glutamate => ADP + Phosphate + L-Glutamine + H+  (cytosol)
   Genes: BIN_10_CDS_1176 or BIN_10_CDS_2108

4. L-Glutamine:D-fructose-6-phosphate aminotransferase (hexose (rxn00555_c), EC 2.6.1.16
   L-Glutamine + D-fructose-6-phosphate <=> L-Glutamate + D-Glucosamine phosphate  (cytosol)
   Genes: BIN_10_CDS_675 or BIN_10_CDS_1787

5. L-Glutamate:NADP+ oxidoreductase (transaminating) (rxn00085_c), EC 1.4.1.13
   NADP + 2 L-Glutamate <=> NADPH + 2-Oxoglutarate + L-Glutamine + H+  (cytosol)
   Genes: BIN_10_CDS_1900 and (BIN_10_CDS_2074 or BIN_10_CDS_1899)

6. L-Glutamate:NADP+ oxidoreductase (deaminating) (rxn00184_c), EC 1.4.1.3, 1.4.1.4
   H2O + NADP + L-Glutamate <=> NADPH + NH3 + 2-Oxoglutarate + H+  (cytosol)
   Genes: BIN_10_CDS_2035

7. L-Glutamate:NAD+ oxidoreductase (deaminating) (rxn00182_c), EC 1.4.1.2, 1.4.1.3, 1.4.1.4
   H2O + NAD + L-Glutamate <=> NADH + NH3 + 2-Oxoglutarate + H+  (cytosol)
   Genes: BIN_10_CDS_2035

8. L-Citrulline:L-aspartate ligase (AMP-forming) (rxn01434_c), EC 6.3.4.5
   ATP + L-Aspartate + Citrulline <=> PPi + AMP + L-Argininosuccinate  (cytosol)
   Genes: BIN_10_CDS_2002

9. N-(L-Argininosuccinate) arginie-lyase (rxn00802_c), EC 4.3.2.1
   L-Argininosuccinate <=> L-Arginine + Fumarate  (cytosol)
   Genes: BIN_10_CDS_1272

10. L-Alanine:NAD+ oxidoreductase (deaminating) (rxn00278_c), EC 1.4.1.1
   H2O + NAD + L-Alanine <=> NADH + NH3 + Pyruvate + H+  (cytosol)
   Genes: BIN_10_CDS_1151

Genes: BIN_10_CDS_1272, BIN_10_CDS_1176, BIN_10_CDS_2108, BIN_10_CDS_1879, BIN_10_CDS_675, BIN_10_CDS_1787, BIN_10_CDS_1996, BIN_10_CDS_1686, BIN_10_CDS_2002, BIN_10_CDS_1900, BIN_10_CDS_2074, BIN_10_CDS_1899, BIN_10_CDS_2035, BIN_10_CDS_1151